One subsystem of blankName (QuantitativeBiology/ai-hackathon-humangem), a genome-scale metabolic model of Homo sapiens: 45 reactions and 43 genes.

- [protein]-L-serine + UDP-xylose → H+ + UDP + Xyl-L-Ser-[protein] in the endoplasmic reticulum. MAR07200 (EC 2.4.2.26), encoded by XYLT2 or XYLT1.
- UDP-galactose + Xyl-L-Ser-[protein] → Gal-Xyl-L-Ser-[protein] + H+ + UDP in the Golgi apparatus. MAR07202 (EC 2.4.1.133), encoded by B4GALT7.
- Gal-Xyl-L-Ser-[protein] + UDP-galactose → Gal2-Xyl-L-Ser-[protein] + H+ + UDP in the Golgi apparatus. MAR07203 (EC 2.4.1.134), encoded by B3GALT6.
- Gal2-Xyl-L-Ser-[protein] + UDP-glucuronate → 3-beta-D-glucuronosyl-3-beta-D-galactosyl-4-beta-D-galactosyl-O-beta-D-xylosylprotein + H+ + UDP in the Golgi apparatus. MAR07205 (EC 2.4.1.135), encoded by B3GAT1 or B3GAT2 or B3GAT3.
- 3-beta-D-glucuronosyl-3-beta-D-galactosyl-4-beta-D-galactosyl-O-beta-D-xylosylprotein + UDP-N-acetyl-D-galactosamine → chondroitin sulfate precursor (GalNAc-GlcA-(Gal)2-Xyl-L-Ser (protein)) + H+ + UDP in the Golgi apparatus. MAR07206 (EC 2.4.1.174), encoded by CSGALNACT1 or CSGALNACT2.
- chondroitin sulfate precursor (GalNAc-GlcA-(Gal)2-Xyl-L-Ser (protein)) + 2 PAPS → chondroitin sulfate A (GalNAc4S-GlcA), B (IdoA2S-GalNAc4S), and E (GalNAc4,6diS-GlcA), precursor 1 + 2 H+ + 2 PAP in the Golgi apparatus. MAR07491 (EC 2.8.2.5, 2.8.2.35), encoded by CHST12 or CHST14 or CHST11 or CHST13.
- chondroitin sulfate A (GalNAc4S-GlcA), B (IdoA2S-GalNAc4S), and E (GalNAc4,6diS-GlcA), precursor 1 + 2 PAPS → chondroitin sulfate E (GalNAc4,6diS-GlcA), precursor 2 + 2 H+ + 2 PAP in the Golgi apparatus. MAR07492 (EC 2.8.2.17), encoded by CHST7.
- chondroitin sulfate E (GalNAc4,6diS-GlcA), precursor 2 + UDP-glucuronate → chondroitin sulfate E (GalNAc4,6diS-GlcA), precursor 3 + H+ + UDP in the Golgi apparatus. MAR07493 (EC 2.4.1.175, 2.4.1.226), encoded by CHPF2 or CHPF or CHSY1 or CHSY3.
- chondroitin sulfate E (GalNAc4,6diS-GlcA), precursor 3 + UDP-N-acetylglucosamine → chondroitin sulfate E (GalNAc4,6diS-GlcA), precursor 4 + H+ + UDP in the Golgi apparatus. MAR07494 (EC 2.4.1.226), encoded by CHPF or CHSY1 or CSGALNACT1 or CSGALNACT2 or CHSY3.
- chondroitin sulfate E (GalNAc4,6diS-GlcA), precursor 4 + PAPS → chondroitin sulfate E (GalNAc4,6diS-GlcA), precursor 5a + H+ + PAP in the Golgi apparatus. MAR07551, encoded by CHST12 or CHST14 or CHST11 or CHST13.
- chondroitin sulfate E (GalNAc4,6diS-GlcA), precursor 5a + PAPS → chondroitin sulfate E (GalNAc4,6diS-GlcA) proteoglycan + H+ + PAP in the Golgi apparatus. MAR07553 (EC 2.8.2.17), encoded by CHST7.
- chondroitin sulfate E (GalNAc4,6diS-GlcA), precursor 4 + PAPS → chondroitin sulfate E (GalNAc4,6diS-GlcA), precursor 5b + H+ + PAP in the Golgi apparatus. MAR07552 (EC 2.8.2.17, 2.8.2.33), encoded by CHST3 or CHST7 or CHST15.
- chondroitin sulfate E (GalNAc4,6diS-GlcA), precursor 5b + PAPS → chondroitin sulfate E (GalNAc4,6diS-GlcA) proteoglycan + H+ + PAP in the Golgi apparatus. MAR07554, no gene assigned. PMID 10956661.
- chondroitin sulfate A (GalNAc4S-GlcA), B (IdoA2S-GalNAc4S), and E (GalNAc4,6diS-GlcA), precursor 1 + UDP-glucuronate → chondroitin sulfate A (GalNAc4S-GlcA) and B (IdoA2S-GalNAc4S), precursor 2 + H+ + UDP in the Golgi apparatus. MAR07495 (EC 2.4.1.175, 2.4.1.226), encoded by CHPF2 or CHPF or CHSY1 or CHSY3.
- chondroitin sulfate A (GalNAc4S-GlcA) and B (IdoA2S-GalNAc4S), precursor 2 + UDP-N-acetylglucosamine → chondroitin sulfate A (GalNAc4S-GlcA) and B (IdoA2S-GalNAc4S), precursor 3 + H+ + UDP in the Golgi apparatus. MAR07496 (EC 2.4.1.226), encoded by CHPF or CHSY1 or CSGALNACT1 or CSGALNACT2 or CHSY3.
- chondroitin sulfate A (GalNAc4S-GlcA) and B (IdoA2S-GalNAc4S), precursor 3 → chondroitin sulfate B (IdoA2S-GalNAc4S), precursor 4 in the Golgi apparatus. MAR07497, no gene assigned.
- chondroitin sulfate B (IdoA2S-GalNAc4S), precursor 4 + PAPS → chondroitin sulfate B (IdoA2S-GalNAc4s), precursor 5 + H+ + PAP in the Golgi apparatus. MAR07509 (EC 2.8.2.5, 2.8.2.35), encoded by CHST12 or CHST14 or CHST11 or CHST13.
- chondroitin sulfate B (IdoA2S-GalNAc4s), precursor 5 + PAPS → chondroitin sulfate B - dermatan sulfate (IdoA2S-GalNAc4S) proteoglycan + H+ + PAP in the Golgi apparatus. MAR07510 (EC 5.1.3.19, 2.8.2.-), encoded by DSE or UST.
- chondroitin sulfate A (GalNAc4S-GlcA) and B (IdoA2S-GalNAc4S), precursor 3 + PAPS → chondroitin sulfate A (GalNAc4S-GlcA) proteoglycan + H+ + PAP in the Golgi apparatus. MAR07498, encoded by CHST12 or CHST14 or CHST11 or CHST13.
- chondroitin sulfate precursor (GalNAc-GlcA-(Gal)2-Xyl-L-Ser (protein)) + 2 PAPS → chondroitin sulfate C (GalNAc6S-GlcA) and D (GlcNAc6S-GlcA2S), precursor 1 + 2 H+ + 2 PAP in the Golgi apparatus. MAR07519 (EC 2.8.2.17, 2.8.2.33), encoded by CHST3 or CHST7 or CHST15.
- chondroitin sulfate C (GalNAc6S-GlcA) and D (GlcNAc6S-GlcA2S), precursor 1 + 2 PAPS → chondroitin sulfate E (GalNAc4,6diS-GlcA), precursor 2 + 2 H+ + 2 PAP in the Golgi apparatus. MAR07490, no gene assigned.
- chondroitin sulfate C (GalNAc6S-GlcA) and D (GlcNAc6S-GlcA2S), precursor 1 + UDP-glucuronate → chondroitin sulfate C (GalNAc6S-GlcA), precursor 2 + H+ + UDP in the Golgi apparatus. MAR07520 (EC 2.4.1.175, 2.4.1.226), encoded by CHPF2 or CHPF or CHSY1 or CHSY3.
- chondroitin sulfate C (GalNAc6S-GlcA), precursor 2 + UDP-N-acetylglucosamine → chondroitin sulfate C (GalNAc6S-GlcA), precursor 3 + H+ + UDP in the Golgi apparatus. MAR07521 (EC 2.4.1.226), encoded by CHPF or CHSY1 or CSGALNACT1 or CSGALNACT2 or CHSY3.
- chondroitin sulfate C (GalNAc6S-GlcA), precursor 3 + PAPS → chondroitin sulfate C (GalNAc6S-GlcA) proteoglycan + H+ + PAP in the Golgi apparatus. MAR07522 (EC 2.8.2.17, 2.8.2.33), encoded by CHST3 or CHST7 or CHST15.
- chondroitin sulfate C (GalNAc6S-GlcA) and D (GlcNAc6S-GlcA2S), precursor 1 + PAPS → chondroitin sulfate D (GlcNAc6S-GlcA2S) precursor 2 + H+ + PAP in the Golgi apparatus. MAR07534 (EC 2.8.2.-), encoded by UST.
- chondroitin sulfate D (GlcNAc6S-GlcA2S) precursor 2 + UDP-glucuronate → chondroitin sulfate D (GlcNAc6S-GlcA2S), precursor 3 + H+ + UDP in the Golgi apparatus. MAR07535 (EC 2.4.1.175, 2.4.1.226), encoded by CHPF2 or CHPF or CHSY1 or CHSY3.
- chondroitin sulfate D (GlcNAc6S-GlcA2S), precursor 3 + UDP-N-acetylglucosamine → chondroitin sulfate D (GlcNAc6S-GlcA2S), precursor 4 + H+ + UDP in the Golgi apparatus. MAR07536 (EC 2.4.1.226), encoded by CHPF or CHSY1 or CSGALNACT1 or CSGALNACT2 or CHSY3.
- chondroitin sulfate D (GlcNAc6S-GlcA2S), precursor 4 + PAPS → chondroitin sulfate D (GlcNAc6S-GlcA2S), precursor 5 + H+ + PAP in the Golgi apparatus. MAR07537 (EC 2.8.2.17, 2.8.2.33), encoded by CHST3 or CHST7 or CHST15.
- chondroitin sulfate D (GlcNAc6S-GlcA2S), precursor 5 + PAPS → chondroitin sulfate D (GlcNAc6S-GlcA2S) proteoglycan + H+ + PAP in the Golgi apparatus. MAR07538 (EC 2.8.2.-), encoded by UST.
- 3-beta-D-glucuronosyl-3-beta-D-galactosyl-4-beta-D-galactosyl-O-beta-D-xylosylprotein + UDP-N-acetylglucosamine → H+ + heparan sulfate, precursor 1 + UDP in the Golgi apparatus. MAR07207 (EC 2.4.1.223), encoded by EXTL3 or EXTL2.
- heparan sulfate, precursor 1 + UDP-glucuronate → H+ + heparan sulfate, precursor 2 + UDP in the Golgi apparatus. MAR07208 (EC 2.4.1.224, 2.4.1.225), encoded by EXT2 and EXT1.
- heparan sulfate, precursor 2 + UDP-N-acetylglucosamine → H+ + heparan sulfate, precursor 3 + UDP in the Golgi apparatus. MAR07209 (EC 2.4.1.223, 2.4.1.224, 2.4.1.225), encoded by (EXT2 and EXT1) or EXTL3 or EXTL1.
- heparan sulfate, precursor 3 + UDP-glucuronate → H+ + heparan sulfate, precursor 4 + UDP in the Golgi apparatus. MAR07210 (EC 2.4.1.224, 2.4.1.225), encoded by EXT2 and EXT1.
- heparan sulfate, precursor 4 + UDP-N-acetylglucosamine → H+ + heparan sulfate, precursor 5 + UDP in the Golgi apparatus. MAR07211 (EC 2.4.1.223, 2.4.1.224, 2.4.1.225), encoded by (EXT2 and EXT1) or EXTL3 or EXTL1.
- heparan sulfate, precursor 5 + UDP-glucuronate → H+ + heparan sulfate, precursor 6 + UDP in the Golgi apparatus. MAR07212 (EC 2.4.1.224, 2.4.1.225), encoded by EXT2 and EXT1.
- heparan sulfate, precursor 6 + UDP-N-acetylglucosamine → H+ + heparan sulfate, precursor 7 + UDP in the Golgi apparatus. MAR07213 (EC 2.4.1.223, 2.4.1.224, 2.4.1.225), encoded by (EXT2 and EXT1) or EXTL3 or EXTL1.
- heparan sulfate, precursor 7 + UDP-glucuronate → H+ + heparan sulfate, precursor 8 + UDP in the Golgi apparatus. MAR07214 (EC 2.4.1.224, 2.4.1.225), encoded by EXT2 and EXT1.
- heparan sulfate, precursor 8 + UDP-N-acetylglucosamine → H+ + heparan sulfate, precursor 9 + UDP in the Golgi apparatus. MAR07215 (EC 2.4.1.223, 2.4.1.224, 2.4.1.225), encoded by (EXT2 and EXT1) or EXTL3 or EXTL1.
- 4 H2O + heparan sulfate, precursor 9 + 4 PAPS → 4 acetate + 4 H+ + heparan sulfate, precursor 10 + 4 PAP in the Golgi apparatus. MAR07216 (EC 2.8.2.8), encoded by NDST1 or NDST4 or NDST3 or NDST2.
- heparan sulfate, precursor 10 → heparan sulfate, precursor 11 in the Golgi apparatus. heparosan-N-sulfate-D-glucuronate glucurono-5-epimerase (EC 5.1.3.17), encoded by GLCE.
- heparan sulfate, precursor 11 + 2 PAPS → 2 H+ + heparan sulfate, precursor 12 + 2 PAP in the Golgi apparatus. MAR07218 (EC 2.8.2.-), encoded by HS2ST1.
- heparan sulfate, precursor 12 + 3 PAPS → 3 H+ + heparan sulfate, precursor 13 + 3 PAP in the Golgi apparatus. MAR07219 (EC 2.8.2.-), encoded by HS6ST1 or HS6ST2 or HS6ST3.
- heparan sulfate, precursor 13 + PAPS → H+ + heparan sulfate, precursor 14 + PAP in the Golgi apparatus. MAR07220 (EC 2.8.2.23), encoded by HS3ST1 or HS3ST4 or HS3ST5.
- heparan sulfate, precursor 14 + PAPS → H+ + heparan sulfate, precursor 15 + PAP in the Golgi apparatus. MAR07221 (EC 2.8.2.23, 2.8.2.29), encoded by HS3ST2 or HS3ST4 or HS3ST5.
- heparan sulfate, precursor 15 + PAPS → H+ + heparan sulfate proteoglycan + PAP in the Golgi apparatus. MAR07222 (EC 2.8.2.23, 2.8.2.30), encoded by HS3ST1 or HS3ST3B1 or HS3ST3A1 or HS3ST6 or HS3ST4 or HS3ST5.

Genes: XYLT2, XYLT1, B4GALT7, B3GALT6, B3GAT1, B3GAT2, B3GAT3, CSGALNACT1, CSGALNACT2, EXTL3, EXTL2, EXT2, EXT1, EXTL1, NDST1, NDST4, NDST3, NDST2, GLCE, HS2ST1, HS6ST1, HS6ST2, HS6ST3, HS3ST1, HS3ST4, HS3ST5, HS3ST2, HS3ST3B1, HS3ST3A1, HS3ST6, CHST12, CHST14, CHST11, CHST13, CHST7, CHPF2, CHPF, CHSY1, CHSY3, DSE, UST, CHST3, CHST15

Subsystem: Chondroitin / heparan sulfate biosynthesis